Purine and Pyrimidine Biosynthesis in an organism or community that the file does not name
Subsystem of SRR9222101.asm1 (Gibbons-Lab/2021_microbiome_course_data), a genome-scale metabolic model of an organism or community that the file does not name. It holds 25 reactions and 33 genes.
The model file names no subsystems; reactions are grouped by the subsystem or pathway that their identifiers have in BiGG, VMH, KEGG or MetaCyc, so a group may be only a fragment of its pathway.

reaction | equation | compartment | EC | gene rule | PMID
Adenylosuccinate synthase | L-Aspartate + GTP + IMP → N6-(1,2-Dicarboxyethyl)-AMP + GDP + 2 H+ + Phosphate | cytosol | 6.3.4.4 | k141_77_117 | -
Adenylsuccinate lyase | N6-(1,2-Dicarboxyethyl)-AMP ⇌ AMP + Fumarate | cytosol | 4.3.2.2 | k141_77_120 | -
Adenylosuccinate lyase | (S)-2-[5-Amino-1-(5-phospho-D-ribosyl)imidazole-4-carboxamido]succinate ⇌ 5-Amino-1-(5-Phospho-D-ribosyl)imidazole-4-carboxamide + Fumarate | cytosol | 4.3.2.2 | k141_77_120 | -
Phosphoribosylaminoimidazolecarboxamide formyltransferase | 10-Formyltetrahydrofolate + 5-Amino-1-(5-Phospho-D-ribosyl)imidazole-4-carboxamide ⇌ 5-Formamido-1-(5-phospho-D-ribosyl)imidazole-4-carboxamide + 5,6,7,8-Tetrahydrofolate | cytosol | 2.1.2.3 | k141_32_125 or k141_56_120 | -
IMP cyclohydrolase | H2O + IMP ⇌ 5-Formamido-1-(5-phospho-D-ribosyl)imidazole-4-carboxamide | cytosol | 2.1.2.3, 3.5.4.10 | k141_32_125 or k141_56_120 | -
Phosphoribosylglycinamide formyltransferase | 10-Formyltetrahydrofolate + N1-(5-Phospho-D-ribosyl)glycinamide ⇌ N2-Formyl-N1-(5-phospho-D-ribosyl)glycinamide + H+ + 5,6,7,8-Tetrahydrofolate | cytosol | 2.1.2.2 | k141_56_118 or k141_56_119 or k141_6_14 | -
Phosphoribosylformylglycinamidine synthase | ATP + N2-Formyl-N1-(5-phospho-D-ribosyl)glycinamide + L-Glutamine + H2O → ADP + 2-(Formamido)-N1-(5-phospho-D-ribosyl)acetamidine + L-Glutamate + 2 H+ + Phosphate | cytosol | 6.3.5.3 | k141_56_117 | -
Phosphoribosylaminoimidazole synthase | ATP + 2-(Formamido)-N1-(5-phospho-D-ribosyl)acetamidine → ADP + 5-amino-1-(5-phospho-D-ribosyl)imidazole + H+ + Phosphate | cytosol | 6.3.3.1 | k141_56_118 or k141_6_14 | -
Aspartate carbamoyltransferase | L-Aspartate + Carbamoyl phosphate → N-Carbamoyl-L-aspartate + H+ + Phosphate | cytosol | 2.1.3.2 | k141_77_443 or k141_77_450 or k141_77_452 | -
Dihydroorotase | (S)-Dihydroorotate + H2O ⇌ N-Carbamoyl-L-aspartate + H+ | cytosol | 3.5.2.3 | k141_77_450 or k141_77_451 or k141_77_452 | -
CTP synthase (glutamine) | ATP + L-Glutamine + H2O + UTP → ADP + CTP + L-Glutamate + 2 H+ + Phosphate | cytosol | 6.3.4.2 | k141_77_119 | -
Dihydoorotic acid dehydrogenase (quinone8) | (S)-Dihydroorotate + Ubiquinone-8 → Orotate + Ubiquinol-8 | cytosol | - | k141_77_448 or (k141_77_447 and k141_77_448) | -
Orotate phosphoribosyltransferase | Orotidine 5'-phosphate + Diphosphate ⇌ Orotate + 5-Phospho-alpha-D-ribose 1-diphosphate | cytosol | 2.4.2.10 | k141_77_445 | -
Glutamine phosphoribosyldiphosphate amidotransferase | L-Glutamine + H2O + 5-Phospho-alpha-D-ribose 1-diphosphate → L-Glutamate + Diphosphate + 5-Phospho-beta-D-ribosylamine | cytosol | 2.4.2.14 | k141_67_88 | -
Phosphoribosylglycinamide synthase | ATP + Glycine + 5-Phospho-beta-D-ribosylamine ⇌ ADP + N1-(5-Phospho-D-ribosyl)glycinamide + H+ + Phosphate | cytosol | 6.3.4.13 | k141_56_118 or k141_6_14 | -
GAR transformylase-T | ATP + Formate + N1-(5-Phospho-D-ribosyl)glycinamide → ADP + N2-Formyl-N1-(5-phospho-D-ribosyl)glycinamide + H+ + Phosphate | cytosol | 2.1.2.- | k141_56_119 | -
Dihydroorotic acid (menaquinone-8) | (S)-Dihydroorotate + Menaquinone 8 → Menaquinol 8 + Orotate | cytosol | - | k141_77_447 or (k141_77_447 and k141_77_448) | -
Dihydoorotic acid dehydrogenase  irreversible | (S)-Dihydroorotate + O2 → Hydrogen peroxide + Orotate | cytosol | 1.3.99.11 | k141_77_447 and k141_77_448 | -
IMP dehydrogenase | H2O + IMP + NAD+ → H+ + NADH + Xanthosine 5'-phosphate | cytosol | 1.1.1.205 | k141_37_44 or k141_45_33 | -
GMP synthase | ATP + Ammonium + Xanthosine 5'-phosphate → AMP + GMP + 2 H+ + Diphosphate | cytosol | 6.3.5.2 | k141_67_70 or k141_81_155 | -
Guanylate kinase  GMPdATP | DATP + GMP ⇌ DADP + GDP | cytosol | 2.7.4.8 | k141_77_407 | -
GMP synthase | ATP + L-Glutamine + H2O + Xanthosine 5'-phosphate → AMP + L-Glutamate + GMP + 2 H+ + Diphosphate | cytosol | 6.3.5.2 | k141_67_70 or k141_77_72 or k141_81_155 | -
Orotidine-5'-phosphate decarboxylase | H+ + Orotidine 5'-phosphate → CO2 + UMP | cytosol | 4.1.1.23 | k141_77_446 | -
Phosphoribosylaminoimidazolesuccinocarboxamide synthase | 5-amino-1-(5-phospho-D-ribosyl)imidazole-4-carboxylate + L-Aspartate + ATP → (S)-2-[5-Amino-1-(5-phospho-D-ribosyl)imidazole-4-carboxamido]succinate + ADP + H+ + Phosphate | cytosol | 6.3.2.6 | k141_77_121 or k141_77_122 | -
YUMP synthetase | Alpha-D-Ribose 5-phosphate + Uracil ⇌ H2O + Pseudouridine 5 phosphate | cytosol | - | k141_52_73 or k141_77_290 or k141_77_96 or (k141_77_96 and k141_82_9) or (k141_77_185 and k141_77_62 and k141_9_81) | -

Genes: k141_77_120, k141_77_117, k141_32_125, k141_56_120, k141_77_443, k141_77_450, k141_77_452, k141_77_119, k141_77_448, k141_77_447, k141_77_451, k141_56_118, k141_56_119, k141_6_14, k141_77_407, k141_67_88, k141_67_70, k141_81_155, k141_77_72, k141_37_44, k141_45_33, k141_77_446, k141_77_445, k141_77_121, k141_77_122, k141_56_117, k141_52_73, k141_77_290, k141_77_96, k141_82_9, k141_77_185, k141_77_62, k141_9_81